One subsystem of iCre1355_mixo (FarukEfe/McMasterU-iGEM-2025-Modelling), a genome-scale metabolic model of Chlamydomonas reinhardtii: 6 reactions and 30 genes.

- ATP + D-Glucose 1-phosphate → ADPglucose + Diphosphate in the chloroplast. glucose-1-phosphate adenylyltransferase (chloroplast) (EC 2.7.7.27), encoded by (Cre13.g567950.t1.2 or Cre07.g331300.t1.2 or Cre16.g683450.t1.2) and Cre03.g188250.t1.2.
- 300 ADPglucose + H2O → 300 ADP + 300 H+ + starch n=300 repeat units (80 repeat units amylose, 220 repeat units amylopectin, corresponds to maize starch) in the chloroplast. starch synthase (300 glc units) (chloroplast), encoded by (Cre06.g289850.t1.1 or Cre06.g270100.t1.1 or Cre10.g444700.t1.1) and (Cre12.g521700.t1.2 or Cre03.g185250.t1.2 or Cre16.g665800.t1.2 or Cre16.g663850.t1.1 or Cre06.g282000.t1.1 or Cre06.g282000.t2.1 or Cre13.g579598.t1.1 or Cre13.g579598.t2.1 or Cre13.g579582.t1.1 or Cre04.g215150.t1.2 or Cre04.g215150.t2.1).
- 49 H2O + 250 Phosphate + starch n=300 repeat units (80 repeat units amylose, 220 repeat units amylopectin, corresponds to maize starch) → 250 D-Glucose 1-phosphate + 50 alpha-D-glucose in the chloroplast. degradation of starch300 by phosphorylase, amylase, dextrinase, maltase (chloroplast), 1:5 glc-A:g1p (dark-dep rxn), encoded by Cre03.g194700.t1.1 and (Cre07.g336950.t1.1 or Cre12.g552200.t1.2) and (Cre11.g476650.t1.1 or Cre03.g207713.t1.1) and (Cre08.g385500.t1.2 or Cre08.g385500.t2.1 or Cre08.g362450.t1.2 or Cre08.g384750.t1.1) and (Cre06.g307150.t1.1 or Cre06.g270350.t1.1 or Cre01.g044100.t1.2). Closed in the default model.
- 49 H2O + 250 Phosphate + starch n=300 repeat units (80 repeat units amylose, 220 repeat units amylopectin, corresponds to maize starch) → 250 D-Glucose 1-phosphate + 50 beta-D-glucose in the chloroplast. degradation of starch300 by phosphorylase, amylase, dextrinase, maltase (chloroplast), 1:5 glc-B:g1p (dark-dep rxn), encoded by Cre03.g194700.t1.1 and (Cre07.g336950.t1.1 or Cre12.g552200.t1.2) and (Cre11.g476650.t1.1 or Cre03.g207713.t1.1) and (Cre08.g385500.t1.2 or Cre08.g385500.t2.1 or Cre08.g362450.t1.2 or Cre08.g384750.t1.1) and (Cre06.g307150.t1.1 or Cre06.g270350.t1.1 or Cre01.g044100.t1.2). Closed in the default model.
- 74 H2O + 225 Phosphate + starch n=300 repeat units (80 repeat units amylose, 220 repeat units amylopectin, corresponds to maize starch) → 225 D-Glucose 1-phosphate + 75 alpha-D-glucose in the chloroplast. degradation of starch300 by phosphorylase, amylase, dextrinase, maltase (chloroplast), 1:3 glc-A:g1p (light-dep rxn), encoded by Cre03.g194700.t1.1 and (Cre07.g336950.t1.1 or Cre12.g552200.t1.2) and (Cre11.g476650.t1.1 or Cre03.g207713.t1.1) and (Cre08.g385500.t1.2 or Cre08.g385500.t2.1 or Cre08.g362450.t1.2 or Cre08.g384750.t1.1) and (Cre06.g307150.t1.1 or Cre06.g270350.t1.1 or Cre01.g044100.t1.2).
- 74 H2O + 225 Phosphate + starch n=300 repeat units (80 repeat units amylose, 220 repeat units amylopectin, corresponds to maize starch) → 225 D-Glucose 1-phosphate + 75 beta-D-glucose in the chloroplast. degradation of starch300 by phosphorylase, amylase, dextrinase, maltase (chloroplast), 1:3 glc-B:g1p (light-dep rxn), encoded by Cre03.g194700.t1.1 and (Cre07.g336950.t1.1 or Cre12.g552200.t1.2) and (Cre11.g476650.t1.1 or Cre03.g207713.t1.1) and (Cre08.g385500.t1.2 or Cre08.g385500.t2.1 or Cre08.g362450.t1.2 or Cre08.g384750.t1.1) and (Cre06.g307150.t1.1 or Cre06.g270350.t1.1 or Cre01.g044100.t1.2).

Genes: Cre13.g567950.t1.2, Cre07.g331300.t1.2, Cre16.g683450.t1.2, Cre03.g188250.t1.2, Cre03.g194700.t1.1, Cre07.g336950.t1.1, Cre12.g552200.t1.2, Cre11.g476650.t1.1, Cre03.g207713.t1.1, Cre08.g385500.t1.2, Cre08.g385500.t2.1, Cre08.g362450.t1.2, Cre08.g384750.t1.1, Cre06.g307150.t1.1, Cre06.g270350.t1.1, Cre01.g044100.t1.2, Cre06.g289850.t1.1, Cre06.g270100.t1.1, Cre10.g444700.t1.1, Cre12.g521700.t1.2, Cre03.g185250.t1.2, Cre16.g665800.t1.2, Cre16.g663850.t1.1, Cre06.g282000.t1.1, Cre06.g282000.t2.1, Cre13.g579598.t1.1, Cre13.g579598.t2.1, Cre13.g579582.t1.1, Cre04.g215150.t1.2, Cre04.g215150.t2.1

Subsystem: Starch metabolism